AGORA2 Escherichia coli KTE117: Pyrimidine catabolism
Organism: Escherichia coli KTE117
16 reactions and 19 genes.

reaction | equation | compartment | EC | gene rule | PMID
2DOHMC5DPT: ATP:2-deoxy-5-hydroxymethylcytidine-5-diphosphate phosphotransferase | 2-Deoxy-5-hydroxymethylcytidine-5-diphosphate + ATP <=> 2-Deoxy-5-hydroxymethylcytidine-5-triphosphate + ADP | cytosol | - | WP_001613600.1 | -
CSND: Cytosine Deaminase | cytosine + H2O + H+ => Ammonium + uracil | cytosol | 3.5.4.1 | WP_001299008.1 or WIG_RS20260 | -
PYNP2r: Pyrimidine-Nucleoside Phosphorylase (Uracil) | phosphate + Uridine <=> alpha-D-Ribose 1-phosphate + uracil | cytosol | 2.4.2.2, 2.4.2.3 | WP_000045177.1 or WIG_RS03025 | -
DCTPAH: dCTP aminohydrolase (dUMP-forming) | dCTP + 2 H2O => dUMP + Ammonium + Diphosphate | cytosol | - | WP_001613426.1 or WIG_RS11085 | -
NTD1: 5-Nucleotidase (dUMP) | dUMP + H2O => Deoxyuridine + phosphate | cytosol | 3.1.3.5, 3.1.3.89 | WIG_RS19570 or WIG_RS08340 | -
DHPM1: Dihydropyrimidinase (5, 6-Dihydrouracil) | 5,6-dihydrouracil + H2O => N-carbamoyl-beta-alaninate + H+ | cytosol | 3.5.2.2 | WIG_RS00065 or WIG_RS01405 | -
DHPM2: Dihydropyrimidinase (Dihydrothymine) | 5,6-dihydrothymine + H2O => 3-Ureidoisobutyrate + H+ | cytosol | 3.5.2.2 | WIG_RS00065 or WIG_RS01405 | -
DUTPDP: DUTP Diphosphatase | dUTP + H2O => dUMP + H+ + Diphosphate | cytosol | 3.6.1.-, 3.6.1.23, 3.6.1.9 | (WP_000976070.1 or WIG_RS03920) or (WP_001612704.1 or WP_001281927.1 or WIG_RS06710) | -
MCSNAH1r: 5-Methylcytosine aminohydrolase | 5-Methylcytosine + H2O + H+ => Ammonium + Thymine | cytosol | 3.5.4.1 | WIG_RS20260 or WP_001299008.1 | -
TMDPP: Thymidine Phosphorylase | phosphate + Thymidine <=> 2-Deoxy-D-ribose 1-phosphate + Thymine | cytosol | 2.4.2.2, 2.4.2.4 | WP_000477811.1 or WIG_RS21935 | -
NTD2: 5-Nucleotidase (UMP) | H2O + UMP => phosphate + Uridine | cytosol | 3.1.3.5 | WIG_RS19570 | -
NTD3: 5-Nucleotidase (dCMP) | dCMP + H2O => Deoxycytidine + phosphate | cytosol | 3.1.3.5, 3.1.3.89 | WIG_RS19570 | -
DCYTD: Deoxycytidine Deaminase | Deoxycytidine + H2O + H+ => Deoxyuridine + Ammonium | cytosol | 3.5.4.5 | (WP_001613426.1 or WIG_RS11085) or WIG_RS19290 | -
NTD4: 5-Nucleotidase (CMP) | CMP + H2O => Cytidine + phosphate | cytosol | 3.1.3.5, 3.1.3.91 | WIG_RS19570 | -
CYTD: Cytidine Deaminase | Cytidine + H2O + H+ => Ammonium + Uridine | cytosol | 3.5.4.5 | (WIG_RS11085 or WP_001613426.1) or WIG_RS19290 | -
NTD5: 5-Nucleotidase (dTMP) | dTMP + H2O => phosphate + Thymidine | cytosol | 3.1.3.35, 3.1.3.5, 3.1.3.89 | WIG_RS19570 | -

Genes: WP_001613600.1, WP_001299008.1, WIG_RS20260, WIG_RS11085, WP_001613426.1, WIG_RS19290, WIG_RS00065, WIG_RS01405, WP_000976070.1, WIG_RS03920, WP_001612704.1, WP_001281927.1, WIG_RS06710, WIG_RS19570, WIG_RS08340, WP_000045177.1, WIG_RS03025, WP_000477811.1, WIG_RS21935